A KEGG organism pathway
Organism: Xanthomonas citri pv. fuscans (Prokaryotes > Bacteria > other Gammaproteobacteria > Xanthomonas)
Projected from a reference pathway through KEGG orthologs, so not all of it need apply to this organism.

## Genes
* recJ (XFF4834R_chr20110): Single-stranded-DNA-specific exonuclease [K07462; EC 3.1.-.-]
* XFF4834R_chr17340: single-strand DNA-binding protein [K03111]
* recF (XFF4834R_chr00030): recombination protein F [K03629]
* recO (XFF4834R_chr31740): probable DNA repair protein, RecO [K03584]
* recR (XFF4834R_chr11050): recombination protein RecR [K06187]
* recA (XFF4834R_chr27710): Recombinase A [K03553]
* polA (XFF4834R_chr39790): probable DNA polymerase I [K02335; EC 2.7.7.7]
* ruvA (XFF4834R_chr14790): Holliday junction DNA helicase motor protein [K03550]
* ruvB (XFF4834R_chr14820): Holliday junction DNA helicase B [K03551; EC 5.6.2.4]
* ruvC (XFF4834R_chr14780): Holliday junction resolvase [K01159; EC 3.1.21.10]
* recG (XFF4834R_chr12600): ATP-dependent DNA helicase [K03655; EC 5.6.2.4]
* recB (XFF4834R_chr42150): putative exodeoxyribonuclease V beta chain [K03582; EC 3.1.11.5]
* recC (XFF4834R_chr42160): probable exodeoxyribonuclease V gamma chain [K03583; EC 3.1.11.5]
* recD (XFF4834R_chr42140): putative exodeoxyribonuclease V alpha chain [K03581; EC 3.1.11.5]
* dnaE (XFF4834R_chr30910): probable DNA polymerase III, alpha subunit [K02337; EC 2.7.7.7]
* dnaN (XFF4834R_chr00020): DNA polymerase III, beta subunit [K02338; EC 2.7.7.7]
* XFF4834R_chr11030: DNA polymerase III subunits gamma and tau [K02343; EC 2.7.7.7]
* holA (XFF4834R_chr18530): DNA polymerase III subunit delta [K02340; EC 2.7.7.7]
* XFF4834R_chr11250: DNA polymerase III subunit delta' [K02341; EC 2.7.7.7]
* dnaQ (XFF4834R_chr10710): DNA polymerase III epsilon subunit [K02342; EC 2.7.7.7]
* holC (XFF4834R_chr34530): DNA polymerase III, chi subunit [K02339; EC 2.7.7.7]
* priA (XFF4834R_chr37100): probable primosomal protein N' (ATP-dependent helicase priA) [K04066; EC 5.6.2.4]

This pathway is Homologous recombination - Xanthomonas citri pv. fuscans.
KEGG pathway xfu03440
Class: Genetic Information Processing > Replication and repair
